Transport in Lactobacillus acetotolerans
Subsystem of Lactobacillus acetotolerans strain UBA5427 (Tjmoutinho/Lactobacillus), a genome-scale metabolic model of Lactobacillus acetotolerans. It holds 100 reactions and 49 genes.
The model file names no subsystems; reactions are grouped by the subsystem or pathway that their identifiers have in BiGG, VMH, KEGG or MetaCyc, so a group may be only a fragment of its pathway.

reaction | equation | compartment | EC | gene rule | PMID
rxn05614_c: L-methionine R-oxide transport via ABC system | H2O [cytosol] + ATP [cytosol] + L-methionine R-oxide [extracellular] → ADP [cytosol] + Phosphate [cytosol] + H+ [cytosol] + L-methionine R-oxide [cytosol] | several | - | 1600_._25_._peg_._270 and 1600_._25_._peg_._272 | -
rxn10344_c: Lead (Pb+2) ABC transporter | H2O [cytosol] + ATP [cytosol] + Pb [cytosol] → ADP [cytosol] + Phosphate [cytosol] + H+ [cytosol] + Pb [extracellular] | several | - | 1600_._25_._peg_._1004 or 1600_._25_._peg_._151 | -
rxn05582_c: glycine transport in/out via proton symport | Glycine [extracellular] + H+ [extracellular] ⇌ Glycine [cytosol] + H+ [cytosol] | several | 2.A.3.1.- | 1600_._25_._peg_._505 | -
rxn05542_c: oligopeptide-transporting ATPase | H2O [cytosol] + ATP [cytosol] + L-alanylglycine [extracellular] → ADP [cytosol] + Phosphate [cytosol] + H+ [cytosol] + L-alanylglycine [cytosol] | several | 3.6.3.23, 3.A.1.5.- | 1600_._25_._peg_._907 or 1600_._25_._peg_._909 or 1600_._25_._peg_._906 or (1600_._25_._peg_._910 or 1600_._25_._peg_._911) | -
rxn05545_c: Dipeptide transport via ABC system (ala-thr) | H2O [cytosol] + ATP [cytosol] + ala-L-Thr-L [extracellular] → ADP [cytosol] + Phosphate [cytosol] + H+ [cytosol] + ala-L-Thr-L [cytosol] | several | 3.A.1.5.- | 1600_._25_._peg_._907 or 1600_._25_._peg_._909 or 1600_._25_._peg_._906 or (1600_._25_._peg_._910 or 1600_._25_._peg_._911) | -
rxn05541_c: Dipeptide transport via ABC system (ala-glu) | H2O [cytosol] + ATP [cytosol] + ala-L-glu-L [extracellular] → ADP [cytosol] + Phosphate [cytosol] + H+ [cytosol] + ala-L-glu-L [cytosol] | several | 3.A.1.5.- | 1600_._25_._peg_._907 or 1600_._25_._peg_._909 or 1600_._25_._peg_._906 or (1600_._25_._peg_._910 or 1600_._25_._peg_._911) | -
rxn05647_c: salicin transport via PEP:Pyr PTS | Phosphoenolpyruvate [cytosol] + Salicin [extracellular] ⇌ Pyruvate [cytosol] + Salicin-6P [cytosol] | several | - | 1600_._25_._peg_._721 | -
rxn05569_c: D-glucosamine transport via PEP:Pyr PTS | Phosphoenolpyruvate [cytosol] + GLUM [extracellular] ⇌ Pyruvate [cytosol] + D-Glucosamine phosphate [cytosol] | several | - | 1600_._25_._peg_._721 | -
rxn05560_c: D-fructose transport via PEP:Pyr PTS | Phosphoenolpyruvate [cytosol] + D-Fructose [extracellular] ⇌ Pyruvate [cytosol] + D-fructose-1-phosphate [cytosol] | several | - | (1600_._25_._peg_._1209 or 1600_._25_._peg_._1210) and (1600_._25_._peg_._1209 or 1600_._25_._peg_._1210) and (1600_._25_._peg_._1209 or 1600_._25_._peg_._1210) and 1600_._25_._peg_._721 | -
rxn05617_c: mannitol transport via PEP:Pyr PTS | Phosphoenolpyruvate [cytosol] + D-Mannitol [extracellular] ⇌ Pyruvate [cytosol] + D-mannitol-1-phosphate [cytosol] | several | - | 1600_._25_._peg_._1007 and 1600_._25_._peg_._1008 and 1600_._25_._peg_._1008 and 1600_._25_._peg_._721 | -
rxn05607_c: maltose transport via PEP:Pyr PTS | Phosphoenolpyruvate [cytosol] + Maltose [extracellular] ⇌ Pyruvate [cytosol] + maltose-6-phosphate [cytosol] | several | - | 1600_._25_._peg_._721 | -
rxn05655_c: sucrose transport via PEP:Pyr PTS | Phosphoenolpyruvate [cytosol] + Sucrose [extracellular] ⇌ Pyruvate [cytosol] + 6-Phosphosucrose [cytosol] | several | - | 1600_._25_._peg_._721 | -
rxn05567_c: Galactitol transport via PEP:Pyr PTS | Phosphoenolpyruvate [cytosol] + Dulcose [extracellular] ⇌ Pyruvate [cytosol] + Galactitol 1-phosphate [cytosol] | several | - | 1600_._25_._peg_._721 | -
rxn05485_c: N-Acetyl-D-glucosamine transport via PEP:Pyr PTS | Phosphoenolpyruvate [cytosol] + N-Acetyl-D-glucosamine [extracellular] ⇌ Pyruvate [cytosol] + N-Acetyl-D-glucosamine 6-phosphate [cytosol] | several | - | 1600_._25_._peg_._721 | -
rxn05501_c: arbutin transport via PEP:Pyr PTS | Phosphoenolpyruvate [cytosol] + Ursin [extracellular] ⇌ Pyruvate [cytosol] + Arbutin-6P [cytosol] | several | - | 1600_._25_._peg_._721 | -
rxn10184_c: D-sorbitol transport via PEP:Pyr PTS | Phosphoenolpyruvate [cytosol] + Sorbitol [extracellular] ⇌ Pyruvate [cytosol] + Sorbitol 6-phosphate [cytosol] | several | - | 1600_._25_._peg_._721 | -
rxn05610_c: D-mannose transport via PEP:Pyr PTS | Phosphoenolpyruvate [cytosol] + D-Mannose [extracellular] ⇌ Pyruvate [cytosol] + D-mannose-6-phosphate [cytosol] | several | - | 1600_._25_._peg_._1112 or (1600_._25_._peg_._1113 and 1600_._25_._peg_._1114 and 1600_._25_._peg_._1114 and 1600_._25_._peg_._721) | -
rxn05226_c: D-glucose transport via PEP:Pyr PTS | D-Glucose [extracellular] + Phosphoenolpyruvate [cytosol] ⇌ Pyruvate [cytosol] + D-glucose-6-phosphate [cytosol] | several | - | 1600_._25_._peg_._721 | -
rxn02005_c: trehalose transport via PEP:Pyr PTS | Phosphoenolpyruvate [cytosol] + TRHL [extracellular] ⇌ Pyruvate [cytosol] + Trehalose 6-phosphate [cytosol] | several | - | (1600_._25_._peg_._1386 or 1600_._25_._peg_._460) and (1600_._25_._peg_._1386 or 1600_._25_._peg_._460) and 1600_._25_._peg_._721 | -
rxn05518_c: cellobiose transport via PEP:Pyr PTS | Phosphoenolpyruvate [cytosol] + CELB [extracellular] ⇌ Pyruvate [cytosol] + cellobiose 6-phoshate [cytosol] | several | - | 1600_._25_._peg_._499 or 1600_._25_._peg_._698 or 1600_._25_._peg_._801 | -
rxn05516_c: Cadmium-translocating P-type ATPase | H2O [cytosol] + ATP [cytosol] + Cd2+ [cytosol] → ADP [cytosol] + Phosphate [cytosol] + H+ [cytosol] + Cd2+ [extracellular] | several | 3.6.3.3, 3.6.3.46, 3.A.3.-.- | 1600_._25_._peg_._1004 or 1600_._25_._peg_._151 | -
rxn05158_c: ATP phosphohydrolase (glycerol-3-phosphate-importing) | H2O [cytosol] + ATP [cytosol] + Glycerol-3-phosphate [extracellular] → ADP [cytosol] + Phosphate [cytosol] + H+ [cytosol] + Glycerol-3-phosphate [cytosol] | several | 3.6.3.20, 7.6.2.j | 1600_._25_._peg_._512 or 1600_._25_._peg_._514 | -
rxn05578_c: glycerol-3-phosphate transport in via proton symport | H+ [extracellular] + Glycerol-3-phosphate [extracellular] ⇌ H+ [cytosol] + Glycerol-3-phosphate [cytosol] | several | - | 1600_._25_._peg_._1347 | -
rxn05319_c: H2Ot5 | H2O [cytosol] → H2O [extracellular] | several | - | - | -
rxn05539_c: oligopeptide-transporting ATPase | H2O [cytosol] + ATP [cytosol] + Cys-Gly [extracellular] → ADP [cytosol] + Phosphate [cytosol] + H+ [cytosol] + Cys-Gly [cytosol] | several | 3.6.3.23, 3.A.1.5.- | 1600_._25_._peg_._907 or 1600_._25_._peg_._909 or 1600_._25_._peg_._906 or (1600_._25_._peg_._910 or 1600_._25_._peg_._911) | -
rxn05535_c: oligopeptide-transporting ATPase | H2O [cytosol] + ATP [cytosol] + Gly-Met [extracellular] → ADP [cytosol] + Phosphate [cytosol] + H+ [cytosol] + Gly-Met [cytosol] | several | 3.6.3.23, 3.A.1.5.- | 1600_._25_._peg_._907 or 1600_._25_._peg_._909 or 1600_._25_._peg_._906 or (1600_._25_._peg_._910 or 1600_._25_._peg_._911) | -
rxn05145_c: phosphate-transporting ATPase | H2O [cytosol] + ATP [cytosol] + Phosphate [extracellular] ⇌ ADP [cytosol] + 2 Phosphate [cytosol] + H+ [cytosol] | several | 3.6.3.27, 3.A.1.7.-, 7.3.2.1 | (1600_._25_._peg_._142 or 1600_._25_._peg_._143) and 1600_._25_._peg_._145 and 1600_._25_._peg_._146 and 1600_._25_._peg_._147 | -
rxn05219_c: nonpolar-amino-acid-transporting ATPase | H2O [cytosol] + ATP [cytosol] + L-Methionine [extracellular] → ADP [cytosol] + Phosphate [cytosol] + L-Methionine [cytosol] + H+ [cytosol] | several | 3.6.3.22 | 1600_._25_._peg_._270 and 1600_._25_._peg_._272 | -
rxn05184_c: Choline ABC transport | H2O [cytosol] + ATP [cytosol] + Choline sulfate [extracellular] → ADP [cytosol] + Phosphate [cytosol] + H+ [cytosol] + Choline sulfate [cytosol] | several | - | 1600_._25_._peg_._344 | -
rxn05150_c: zinc transport via ABC system | H2O [cytosol] + ATP [cytosol] + Zn2+ [extracellular] → ADP [cytosol] + Phosphate [cytosol] + Zn2+ [cytosol] + H+ [cytosol] | several | 3.A.1.15.-, 7.2.2.s | 1600_._25_._peg_._1212 | -
rxn05159_c: choline transport via ABC system | H2O [cytosol] + ATP [cytosol] + Choline [extracellular] → ADP [cytosol] + Phosphate [cytosol] + H+ [cytosol] + Choline [cytosol] | several | - | 1600_._25_._peg_._344 | -
rxn05533_c: oligopeptide-transporting ATPase | H2O [cytosol] + ATP [cytosol] + ala-L-asp-L [extracellular] → ADP [cytosol] + Phosphate [cytosol] + H+ [cytosol] + ala-L-asp-L [cytosol] | several | 3.6.3.23, 3.A.1.5.- | 1600_._25_._peg_._907 or 1600_._25_._peg_._909 or 1600_._25_._peg_._906 or (1600_._25_._peg_._910 or 1600_._25_._peg_._911) | -
rxn12850_c: Gly-Phe ABC transporters | H2O [cytosol] + ATP [cytosol] + Gly-Phe [extracellular] → ADP [cytosol] + Phosphate [cytosol] + H+ [cytosol] + Gly-Phe [cytosol] | several | 3.A.1.5.- | 1600_._25_._peg_._907 or 1600_._25_._peg_._909 or 1600_._25_._peg_._906 or (1600_._25_._peg_._910 or 1600_._25_._peg_._911) | -
rxn05649_c: D-serine transport via proton symport | H+ [extracellular] + D-Serine [extracellular] ⇌ H+ [cytosol] + D-Serine [cytosol] | several | 2.A.3.1.- | 1600_._25_._peg_._505 | -
rxn10136_c: 4-aminobutyrate/glutamate antiport | L-Glutamate [extracellular] + GABA [cytosol] ⇌ L-Glutamate [cytosol] + GABA [extracellular] | several | - | 1600_._25_._peg_._1356 | -
rxn05307_c: SERt2 | L-Serine [extracellular] + H+ [extracellular] ⇌ L-Serine [cytosol] + H+ [cytosol] | several | 2.A.42.-.- | 1600_._25_._peg_._505 | -
rxn05183_c: D-methionine transport via ABC system | H2O [cytosol] + ATP [cytosol] + D-Methionine [extracellular] → ADP [cytosol] + Phosphate [cytosol] + H+ [cytosol] + D-Methionine [cytosol] | several | 7.4.2.j | 1600_._25_._peg_._270 and 1600_._25_._peg_._272 | -
rxn05193_c: Butyro-betaine ABC transport | H2O [cytosol] + ATP [cytosol] + Butyro-betaine [extracellular] → ADP [cytosol] + Phosphate [cytosol] + H+ [cytosol] + Butyro-betaine [cytosol] | several | - | 1600_._25_._peg_._1201 and 1600_._25_._peg_._1201 | -
rxn12848_c: Gly-Cys ABC transporters | H2O [cytosol] + ATP [cytosol] + Gly-Cys [extracellular] → ADP [cytosol] + Phosphate [cytosol] + H+ [cytosol] + Gly-Cys [cytosol] | several | 3.A.1.5.- | 1600_._25_._peg_._907 or 1600_._25_._peg_._909 or 1600_._25_._peg_._906 or (1600_._25_._peg_._910 or 1600_._25_._peg_._911) | -
rxn05202_c: Xanthine ion-coupled transport | H+ [extracellular] + XAN [extracellular] ⇌ H+ [cytosol] + XAN [cytosol] | several | 2.A.40.-.- | 1600_._25_._peg_._3 | -
rxn05547_c: oligopeptide-transporting ATPase | H2O [cytosol] + ATP [cytosol] + Gly-Gln [extracellular] → ADP [cytosol] + Phosphate [cytosol] + H+ [cytosol] + Gly-Gln [cytosol] | several | 3.6.3.23, 3.A.1.5.- | 1600_._25_._peg_._907 or 1600_._25_._peg_._909 or 1600_._25_._peg_._906 or (1600_._25_._peg_._910 or 1600_._25_._peg_._911) | -
rxn05645_c: riboflavin transport in via proton symport | H+ [extracellular] + Riboflavin [extracellular] ⇌ H+ [cytosol] + Riboflavin [cytosol] | several | - | 1600_._25_._peg_._432 | -
rxn05494_c: D-alanine transport via proton symport | H+ [extracellular] + D-Alanine [extracellular] ⇌ H+ [cytosol] + D-Alanine [cytosol] | several | 2.A.3.1.- | 1600_._25_._peg_._505 or 1600_._25_._peg_._505 | -
rxn05207_c: Na+/malate symporter | L-Malate [extracellular] + Na+ [extracellular] ⇌ L-Malate [cytosol] + Na+ [cytosol] | several | - | 1600_._25_._peg_._1002 | -
rxn05605_c: Maltose permease MAL31 | H+ [extracellular] + L-Malate [extracellular] ⇌ H+ [cytosol] + L-Malate [cytosol] | several | 2.A.56.-.- | 1600_._25_._peg_._1002 | -
rxn05181_c: Glycine betaine transport via ABC system | H2O [cytosol] + ATP [cytosol] + BET [extracellular] → ADP [cytosol] + Phosphate [cytosol] + H+ [cytosol] + BET [cytosol] | several | 3.A.1.12.- | 1600_._25_._peg_._1201 and 1600_._25_._peg_._1201 | -
rxn12851_c: Gly-Try ABC transporters | H2O [cytosol] + ATP [cytosol] + Gly-Tyr [extracellular] → ADP [cytosol] + Phosphate [cytosol] + H+ [cytosol] + Gly-Tyr [cytosol] | several | 3.A.1.5.- | 1600_._25_._peg_._907 or 1600_._25_._peg_._909 or 1600_._25_._peg_._906 or (1600_._25_._peg_._910 or 1600_._25_._peg_._911) | -
rxn05195_c: ATP phosphohydrolase (ferric-ion-transporting) | H2O [cytosol] + ATP [cytosol] + fe3 [extracellular] → ADP [cytosol] + Phosphate [cytosol] + H+ [cytosol] + fe3 [cytosol] | several | 3.6.3.30, 7.2.2.e | - | -
rxn05209_c: Proton sodium antiport | H+ [cytosol] + Na+ [extracellular] ⇌ H+ [extracellular] + Na+ [cytosol] | several | - | 1600_._25_._peg_._1364 or 1600_._25_._peg_._1364 | -
rxn05618_c: manganese transport in via proton symport | Mn2+ [extracellular] + H+ [extracellular] → Mn2+ [cytosol] + H+ [cytosol] | several | 2.A.55.-.- | 1600_._25_._peg_._345 | -
rxn10474_c: cobalt transport in/out via permease (no H+) | Co2+ [cytosol] ⇌ Co2+ [extracellular] | several | - | 1600_._25_._peg_._517 | -
rxn05504_c: arsenobetaine transport in via ABC system | H2O [cytosol] + ATP [cytosol] + ARSENOBETAINE [extracellular] → ADP [cytosol] + Phosphate [cytosol] + H+ [cytosol] + ARSENOBETAINE [cytosol] | several | - | 1600_._25_._peg_._1201 and 1600_._25_._peg_._1201 | -
rxn05613_c: L-methionine S-oxide transport via ABC system | H2O [cytosol] + ATP [cytosol] + L-Methionine S-oxide [extracellular] → ADP [cytosol] + Phosphate [cytosol] + H+ [cytosol] + L-Methionine S-oxide [cytosol] | several | - | 1600_._25_._peg_._270 and 1600_._25_._peg_._272 | -
rxn05493_c: Transport of a-ketoglutarate, extracellular | 2-Oxoglutarate [extracellular] + H+ [extracellular] ⇌ 2-Oxoglutarate [cytosol] + H+ [cytosol] | several | 2.A.1.6.- | 1600_._25_._peg_._1002 | -
rxn10343_c: Mercury (Hg+2) ABC transporter | H2O [cytosol] + ATP [cytosol] + Hg2+ [cytosol] → ADP [cytosol] + Phosphate [cytosol] + H+ [cytosol] + Hg2+ [extracellular] | several | - | 1600_._25_._peg_._1004 or 1600_._25_._peg_._151 | -
rxn05544_c: oligopeptide-transporting ATPase | H2O [cytosol] + ATP [cytosol] + Ala-Leu [extracellular] → ADP [cytosol] + Phosphate [cytosol] + H+ [cytosol] + Ala-Leu [cytosol] | several | 3.6.3.23, 3.A.1.5.- | 1600_._25_._peg_._907 or 1600_._25_._peg_._909 or 1600_._25_._peg_._906 or (1600_._25_._peg_._910 or 1600_._25_._peg_._911) | -
rxn05537_c: oligopeptide-transporting ATPase | H2O [cytosol] + ATP [cytosol] + gly-asp-L [extracellular] → ADP [cytosol] + Phosphate [cytosol] + H+ [cytosol] + gly-asp-L [cytosol] | several | 3.6.3.23 | 1600_._25_._peg_._907 or 1600_._25_._peg_._909 or 1600_._25_._peg_._906 or (1600_._25_._peg_._910 or 1600_._25_._peg_._911) | -
rxn05201_c: Hypoxanthine ion-coupled transport | H+ [extracellular] + HYXN [extracellular] ⇌ H+ [cytosol] + HYXN [cytosol] | several | - | 1600_._25_._peg_._148 or 1600_._25_._peg_._149 or 1600_._25_._peg_._899 | -
rxn05192_c: Crotono-betaine ABC transport | H2O [cytosol] + ATP [cytosol] + crotonobetaine [extracellular] → ADP [cytosol] + Phosphate [cytosol] + H+ [cytosol] + crotonobetaine [cytosol] | several | - | 1600_._25_._peg_._1201 and 1600_._25_._peg_._1201 | -
rxn05538_c: Dipeptide transport via ABC system (gly-pro-L) | H2O [cytosol] + ATP [cytosol] + gly-pro-L [extracellular] → ADP [cytosol] + Phosphate [cytosol] + H+ [cytosol] + gly-pro-L [cytosol] | several | 3.A.1.5.- | 1600_._25_._peg_._907 or 1600_._25_._peg_._909 or 1600_._25_._peg_._906 or (1600_._25_._peg_._910 or 1600_._25_._peg_._911) | -
rxn12849_c: Gly-Leu ABC transporters | H2O [cytosol] + ATP [cytosol] + Gly-Leu [extracellular] → ADP [cytosol] + Phosphate [cytosol] + H+ [cytosol] + Gly-Leu [cytosol] | several | 3.A.1.5.- | 1600_._25_._peg_._907 or 1600_._25_._peg_._909 or 1600_._25_._peg_._906 or (1600_._25_._peg_._910 or 1600_._25_._peg_._911) | -
rxn05468_c: O2 transport via diffusion | O2 [extracellular] ⇌ O2 [cytosol] | several | - | - | -
rxn05534_c: Dipeptide transport via ABC system (gly-glu) | H2O [cytosol] + ATP [cytosol] + gly-glu-L [extracellular] → ADP [cytosol] + Phosphate [cytosol] + H+ [cytosol] + gly-glu-L [cytosol] | several | - | 1600_._25_._peg_._907 or 1600_._25_._peg_._909 or 1600_._25_._peg_._906 or (1600_._25_._peg_._910 or 1600_._25_._peg_._911) | -
rxn05540_c: oligopeptide-transporting ATPase | H2O [cytosol] + ATP [cytosol] + Ala-Gln [extracellular] → ADP [cytosol] + Phosphate [cytosol] + H+ [cytosol] + Ala-Gln [cytosol] | several | 3.6.3.23, 3.A.1.5.- | 1600_._25_._peg_._907 or 1600_._25_._peg_._909 or 1600_._25_._peg_._906 or (1600_._25_._peg_._910 or 1600_._25_._peg_._911) | -
rxn05197_c: Uracil permease | H+ [extracellular] + Uracil [extracellular] ⇌ H+ [cytosol] + Uracil [cytosol] | several | 2.A.40.-.- | 1600_._25_._peg_._452 | -
rxn05155_c: ATP phosphohydrolase (polar-amino-acid-importing) | H2O [cytosol] + ATP [cytosol] + L-Glutamine [extracellular] → ADP [cytosol] + Phosphate [cytosol] + L-Glutamine [cytosol] + H+ [cytosol] | several | 3.6.3.21, 7.4.2.1 | 1600_._25_._peg_._1053 | -
rxn05536_c: Dipeptide transport via ABC system (met-ala) | H2O [cytosol] + ATP [cytosol] + met-L-ala-L [extracellular] → ADP [cytosol] + Phosphate [cytosol] + H+ [cytosol] + met-L-ala-L [cytosol] | several | 3.A.1.5.- | 1600_._25_._peg_._907 or 1600_._25_._peg_._909 or 1600_._25_._peg_._906 or (1600_._25_._peg_._910 or 1600_._25_._peg_._911) | -
rxn05546_c: Dipeptide transport via ABC system (gly-asn) | H2O [cytosol] + ATP [cytosol] + gly-asn-L [extracellular] → ADP [cytosol] + Phosphate [cytosol] + H+ [cytosol] + gly-asn-L [cytosol] | several | 3.A.1.5.- | 1600_._25_._peg_._907 or 1600_._25_._peg_._909 or 1600_._25_._peg_._906 or (1600_._25_._peg_._910 or 1600_._25_._peg_._911) | -
rxn05206_c: Potassium uptake | K+ [extracellular] ⇌ K+ [cytosol] | several | 1.A.1.-.- | 1600_._25_._peg_._1332 | -
rxn05543_c: oligopeptide-transporting ATPase | H2O [cytosol] + ATP [cytosol] + Ala-His [extracellular] → ADP [cytosol] + Phosphate [cytosol] + H+ [cytosol] + Ala-His [cytosol] | several | 3.6.3.23, 3.A.1.5.- | 1600_._25_._peg_._907 or 1600_._25_._peg_._909 or 1600_._25_._peg_._906 or (1600_._25_._peg_._910 or 1600_._25_._peg_._911) | -
rxn05177_c: thiamine transport via ABC system | H2O [cytosol] + ATP [cytosol] + Thiamin [extracellular] → ADP [cytosol] + Phosphate [cytosol] + H+ [cytosol] + Thiamin [cytosol] | several | 7.6.2.p | 1600_._25_._peg_._551 and 1600_._25_._peg_._552 | -
rxn05467_c: CO2 transporter via diffusion | CO2 [extracellular] ⇌ CO2 [cytosol] | several | - | - | -
rxn10161_c: Octadecanoate transport via proton symport | H+ [extracellular] + ocdca [extracellular] → H+ [cytosol] + ocdca [cytosol] | several | - | - | -
rxn05303_c: ARGt2 | L-Arginine [extracellular] + H+ [extracellular] → L-Arginine [cytosol] + H+ [cytosol] | several | - | - | -
rxn13781_c: Dephospho-CoA transporter | 2 H+ [extracellular] + Dephospho-CoA [extracellular] → 2 H+ [cytosol] + Dephospho-CoA [cytosol] | several | - | - | -
rxn10145_c: M-diaminopimelic acid ABC transport | H2O [cytosol] + ATP [cytosol] + meso-2,6-Diaminopimelate [extracellular] → ADP [cytosol] + Phosphate [cytosol] + H+ [cytosol] + meso-2,6-Diaminopimelate [cytosol] | several | 7.4.2.- | - | -
rxn05651_c: sulfate transport in via proton symport | Sulfate [extracellular] + H+ [extracellular] → Sulfate [cytosol] + H+ [cytosol] | several | 2.A.53.-.- | - | -
rxn05148_c: Heme transport via ABC system | H2O [cytosol] + ATP [cytosol] + Heme [extracellular] → ADP [cytosol] + Phosphate [cytosol] + Heme [cytosol] + H+ [cytosol] | several | - | - | -
rxn05175_c: spermidine transport via ABC system | H2O [cytosol] + ATP [cytosol] + Spermidine [extracellular] → ADP [cytosol] + Phosphate [cytosol] + H+ [cytosol] + Spermidine [cytosol] | several | 3.6.3.31 | - | -
rxn05317_c: Transport of deoxyadenosine, extracellular | H+ [extracellular] + Deoxyadenosine [extracellular] → H+ [cytosol] + Deoxyadenosine [cytosol] | several | - | - | -
rxn12663_c: Nucleoside transport (GTP) | GTP [extracellular] → GTP [cytosol] | several | - | - | -
rxn05318_c: ADNt2r | H+ [extracellular] + Adenosine [extracellular] → H+ [cytosol] + Adenosine [cytosol] | several | - | - | -
rxn05244_c: Branched chain amino acid:H+ symporter (Isoleucine) | H+ [extracellular] + L-Isoleucine [extracellular] → H+ [cytosol] + L-Isoleucine [cytosol] | several | - | - | -
rxn13360_c: NADP transporter | NADP [extracellular] → NADP [cytosol] | several | - | - | -
rxn05687_c: Transport of putrescine, extracellular | H+ [extracellular] + Putrescine [extracellular] → H+ [cytosol] + Putrescine [cytosol] | several | - | - | -
rxn05514_c: calcium transport in/out via proton antiporter | Ca2+ [extracellular] + H+ [cytosol] → Ca2+ [cytosol] + H+ [extracellular] | several | 2.A.19.-.- | - | -
rxn05663_c: L-tryptophan transport in via proton symport | L-Tryptophan [extracellular] + H+ [extracellular] → L-Tryptophan [cytosol] + H+ [cytosol] | several | 2.A.3.1.- | - | -
rxn10473_c: chlorideion transport out via diffusion | Cl- [extracellular] → Cl- [cytosol] | several | - | - | -
rxn05255_c: folate transport via proton simport | H+ [extracellular] + Folate [extracellular] → H+ [cytosol] + Folate [cytosol] | several | - | - | -
rxn10124_c: NADH dehydrogenase (demethylmenaquinone-8 & 2.8 protons) | NAD [cytosol] + 2.8 H+ [extracellular] + 2-Demethylmenaquinol 8 [cytosol] → NADH [cytosol] + 3.8 H+ [cytosol] + 2-Demethylmenaquinone 8 [cytosol] | several | 1.6.5.3 | - | -
rxn09674_c: L-lysine reversible transport via proton symport | L-Lysine [extracellular] + H+ [extracellular] → L-Lysine [cytosol] + H+ [cytosol] | several | - | - | -
rxn05669_c: L-valine transport in via proton symport | H+ [extracellular] + L-Valine [extracellular] → H+ [cytosol] + L-Valine [cytosol] | several | - | - | -
rxn05200_c: Transport of thymidine, extracellular | H+ [extracellular] + Thymidine [extracellular] → H+ [cytosol] + Thymidine [cytosol] | several | - | - | -
rxn12648_c: Dinucleoside transport (dGTP) | dGTP [extracellular] → dGTP [cytosol] | several | - | - | -
rxn10832_c: CoA transporter | CoA [extracellular] → CoA [cytosol] | several | - | - | -
rxn12664_c: Menaquinone transport | Menaquinone 7 [extracellular] → Menaquinone 7 [cytosol] | several | - | - | -
rxn10481_c: Copper transport via ABC system | H2O [cytosol] + ATP [cytosol] + Cu2+ [extracellular] → ADP [cytosol] + Phosphate [cytosol] + Cu2+ [cytosol] + H+ [cytosol] | several | - | 1600_._25_._peg_._1004 or 1600_._25_._peg_._151 | -
rxn05528_c: Copper-transporting ATPase | H2O [cytosol] + ATP [cytosol] + Cu2+ [cytosol] → ADP [cytosol] + Phosphate [cytosol] + Cu2+ [extracellular] + H+ [cytosol] | several | 3.6.3.-, 3.6.3.4, 3.A.3.-.- | 1600_._25_._peg_._1004 or 1600_._25_._peg_._151 | -
rxn10571_c: Mg2+-importing ATPase | H2O [cytosol] + ATP [cytosol] + Mg [extracellular] → ADP [cytosol] + Phosphate [cytosol] + H+ [cytosol] + Mg [cytosol] | several | 3.6.3.2, 7.2.2.m | - | -
rxn05616_c: magnesium transport in/out via permease (no H+) | Mg [cytosol] ⇌ Mg [extracellular] | several | 1.A.35.-.- | 1600_._25_._peg_._517 | -